Transport in an organism or community that the file does not name
Subsystem of MEint3163_SEED_model (celawson87/reverseEcology), a genome-scale metabolic model of an organism or community that the file does not name. It holds 48 reactions and 53 genes.
The model file names no subsystems; reactions are grouped by the subsystem or pathway that their identifiers have in BiGG, VMH, KEGG or MetaCyc, so a group may be only a fragment of its pathway.

reaction | equation | compartment | EC | gene rule | PMID
Dipeptide transport via ABC system (met-ala) | ATP [cytosol_0] + H2O [cytosol_0] + met-L-ala-L [extracellular_0] -> H+ [cytosol_0] + Phosphate [cytosol_0] + ADP [cytosol_0] + met-L-ala-L [cytosol_0] | several | 3.A.1.5.- | (kb|g.261651.CDS.343 or kb|g.261651.CDS.1239) or (kb|g.261651.CDS.1235 or kb|g.261651.CDS.339) or (kb|g.261651.CDS.341 or kb|g.261651.CDS.1237) | -
L-Valine-ABC transport | ATP [cytosol_0] + H2O [cytosol_0] + L-Valine [extracellular_0] -> H+ [cytosol_0] + Phosphate [cytosol_0] + ADP [cytosol_0] + L-Valine [cytosol_0] | several | 3.6.3.22 | kb|g.261651.CDS.807 or (kb|g.261651.CDS.806 or kb|g.261651.CDS.1777) | -
Dipeptide transport via ABC system (ala-leu) | ATP [cytosol_0] + H2O [cytosol_0] + Ala-Leu [extracellular_0] -> H+ [cytosol_0] + Phosphate [cytosol_0] + ADP [cytosol_0] + Ala-Leu [cytosol_0] | several | 3.6.3.23, 3.A.1.5.- | (kb|g.261651.CDS.343 or kb|g.261651.CDS.1239) or (kb|g.261651.CDS.1235 or kb|g.261651.CDS.339) or (kb|g.261651.CDS.341 or kb|g.261651.CDS.1237) | -
Deoxyribose transport via ABC system | ATP [cytosol_0] + H2O [cytosol_0] + Thyminose [extracellular_0] -> H+ [cytosol_0] + Phosphate [cytosol_0] + Thyminose [cytosol_0] + ADP [cytosol_0] | several | 3.6.3.17 | unknown gene and kb|g.261651.CDS.665 and unknown genes | -
Gly-Cys ABC transporters | ATP [cytosol_0] + Gly-Cys [extracellular_0] + H2O [cytosol_0] -> Gly-Cys [cytosol_0] + Phosphate [cytosol_0] + ADP [cytosol_0] | several | 3.A.1.5.- | (kb|g.261651.CDS.343 or kb|g.261651.CDS.1239) or (kb|g.261651.CDS.1235 or kb|g.261651.CDS.339) or (kb|g.261651.CDS.341 or kb|g.261651.CDS.1237) | -
Orthophosphate-ABC transport | ATP [cytosol_0] + H2O [cytosol_0] + Phosphate [extracellular_0] <-> H+ [cytosol_0] + 2 Phosphate [cytosol_0] + ADP [cytosol_0] | several | 3.6.3.27, 3.A.1.7.-, 7.3.2.1 | kb|g.261651.CDS.623 and kb|g.261651.CDS.621 and kb|g.261651.CDS.622 and kb|g.261651.CDS.624 | -
cytochrome oxidase bd (menaquinol-8: 2 protons) | 2 H+ [cytosol_0] + 0.5 O2 [cytosol_0] + Menaquinol 8 [cytosol_0] -> 2 H+ [extracellular_0] + H2O [cytosol_0] + Menaquinone 8 [cytosol_0] | several | - | kb|g.261651.CDS.759 | -
Gly-Try ABC transporters | ATP [cytosol_0] + H2O [cytosol_0] + Gly-Tyr [extracellular_0] -> Phosphate [cytosol_0] + ADP [cytosol_0] + Gly-Tyr [cytosol_0] | several | 3.A.1.5.- | (kb|g.261651.CDS.343 or kb|g.261651.CDS.1239) or (kb|g.261651.CDS.1235 or kb|g.261651.CDS.339) or (kb|g.261651.CDS.341 or kb|g.261651.CDS.1237) | -
NADH dehydrogenase (ubiquinone-8 & 3.5 protons) | 4.5 H+ [cytosol_0] + Ubiquinone-8 [cytosol_0] + NADH [cytosol_0] <-> 3.5 H+ [extracellular_0] + Ubiquinol-8 [cytosol_0] + NAD [cytosol_0] | several | 1.6.5.3 | (kb|g.261651.CDS.469 or kb|g.261651.CDS.1678) and kb|g.261651.CDS.481 and (kb|g.261651.CDS.1677 or kb|g.261651.CDS.470) and kb|g.261651.CDS.479 and (kb|g.261651.CDS.1672 or kb|g.261651.CDS.1064) and (kb|g.261651.CDS.472 or kb|g.261651.CDS.1675) and (kb|g.261651.CDS.1067 or kb|g.261651.CDS.1669 or kb|g.261651.CDS.475) and (kb|g.261651.CDS.1676 or kb|g.261651.CDS.471) and kb|g.261651.CDS.480 and (kb|g.261651.CDS.1063 or kb|g.261651.CDS.1673) and (kb|g.261651.CDS.1674 or kb|g.261651.CDS.1062) and (kb|g.261651.CDS.1670 or kb|g.261651.CDS.474 or kb|g.261651.CDS.1066) and kb|g.261651.CDS.476 and (kb|g.261651.CDS.1065 or kb|g.261651.CDS.473 or kb|g.261651.CDS.1671) | -
Spermidine-ABC transport | ATP [cytosol_0] + H2O [cytosol_0] + Spermidine [extracellular_0] -> H+ [cytosol_0] + Phosphate [cytosol_0] + Spermidine [cytosol_0] + ADP [cytosol_0] | several | 3.6.3.31 | unknown gene and kb|g.261651.CDS.1434 and kb|g.261651.CDS.1432 and unknown genes and kb|g.261651.CDS.1809 and kb|g.261651.CDS.1431 | -
Dipeptide transport via ABC system (cgly) | ATP [cytosol_0] + H2O [cytosol_0] + Cys-Gly [extracellular_0] -> H+ [cytosol_0] + Phosphate [cytosol_0] + ADP [cytosol_0] + Cys-Gly [cytosol_0] | several | 3.6.3.23, 3.A.1.5.- | (kb|g.261651.CDS.343 or kb|g.261651.CDS.1239) or (kb|g.261651.CDS.1235 or kb|g.261651.CDS.339) or (kb|g.261651.CDS.341 or kb|g.261651.CDS.1237) | -
Dipeptide transport via ABC system (ala-glu) | ATP [cytosol_0] + H2O [cytosol_0] + ala-L-glu-L [extracellular_0] -> H+ [cytosol_0] + Phosphate [cytosol_0] + ADP [cytosol_0] + ala-L-glu-L [cytosol_0] | several | 3.A.1.5.- | (kb|g.261651.CDS.343 or kb|g.261651.CDS.1239) or (kb|g.261651.CDS.1235 or kb|g.261651.CDS.339) or (kb|g.261651.CDS.341 or kb|g.261651.CDS.1237) | -
Dipeptide transport via ABC system (gly-asp) | gly-asp-L [extracellular_0] + ATP [cytosol_0] + H2O [cytosol_0] -> H+ [cytosol_0] + gly-asp-L [cytosol_0] + Phosphate [cytosol_0] + ADP [cytosol_0] | several | 3.6.3.23 | (kb|g.261651.CDS.343 or kb|g.261651.CDS.1239) or (kb|g.261651.CDS.1235 or kb|g.261651.CDS.339) or (kb|g.261651.CDS.341 or kb|g.261651.CDS.1237) | -
cytochrome oxidase bo3 (ubiquinol-8: 2.5 protons) | 2.5 H+ [cytosol_0] + Ubiquinol-8 [cytosol_0] + 0.5 O2 [cytosol_0] -> 2.5 H+ [extracellular_0] + H2O [cytosol_0] + Ubiquinone-8 [cytosol_0] | several | - | unknown genes and kb|g.261651.CDS.759 and unknown genes | -
Dipeptide transport via ABC system (ala-his) | ATP [cytosol_0] + H2O [cytosol_0] + Ala-His [extracellular_0] -> H+ [cytosol_0] + Phosphate [cytosol_0] + Ala-His [cytosol_0] + ADP [cytosol_0] | several | 3.6.3.23, 3.A.1.5.- | (kb|g.261651.CDS.343 or kb|g.261651.CDS.1239) or (kb|g.261651.CDS.1235 or kb|g.261651.CDS.339) or (kb|g.261651.CDS.341 or kb|g.261651.CDS.1237) | -
Gly-Leu ABC transporters | ATP [cytosol_0] + Gly-Leu [extracellular_0] + H2O [cytosol_0] -> Gly-Leu [cytosol_0] + Phosphate [cytosol_0] + ADP [cytosol_0] | several | 3.A.1.5.- | (kb|g.261651.CDS.343 or kb|g.261651.CDS.1239) or (kb|g.261651.CDS.1235 or kb|g.261651.CDS.339) or (kb|g.261651.CDS.341 or kb|g.261651.CDS.1237) | -
Dipeptide transport via ABC system (ala-asp) | ATP [cytosol_0] + H2O [cytosol_0] + ala-L-asp-L [extracellular_0] -> H+ [cytosol_0] + Phosphate [cytosol_0] + ADP [cytosol_0] + ala-L-asp-L [cytosol_0] | several | 3.6.3.23, 3.A.1.5.- | (kb|g.261651.CDS.343 or kb|g.261651.CDS.1239) or (kb|g.261651.CDS.1235 or kb|g.261651.CDS.339) or (kb|g.261651.CDS.341 or kb|g.261651.CDS.1237) | -
Dipeptide transport via ABC system (ala-gln) | ATP [cytosol_0] + H2O [cytosol_0] + Ala-Gln [extracellular_0] -> H+ [cytosol_0] + Phosphate [cytosol_0] + ADP [cytosol_0] + Ala-Gln [cytosol_0] | several | 3.6.3.23, 3.A.1.5.- | (kb|g.261651.CDS.343 or kb|g.261651.CDS.1239) or (kb|g.261651.CDS.1235 or kb|g.261651.CDS.339) or (kb|g.261651.CDS.341 or kb|g.261651.CDS.1237) | -
L-Isoleucine-ABC transport | ATP [cytosol_0] + H2O [cytosol_0] + L-Isoleucine [extracellular_0] -> H+ [cytosol_0] + Phosphate [cytosol_0] + ADP [cytosol_0] + L-Isoleucine [cytosol_0] | several | 3.6.3.22 | kb|g.261651.CDS.807 or (kb|g.261651.CDS.806 or kb|g.261651.CDS.1777) | -
Ammonia transport via diffusion | NH3 [extracellular_0] <-> NH3 [cytosol_0] | several | - | kb|g.261651.CDS.56 or kb|g.261651.CDS.679 | -
L-Leucine-ABC transport | ATP [cytosol_0] + H2O [cytosol_0] + L-Leucine [extracellular_0] -> H+ [cytosol_0] + Phosphate [cytosol_0] + ADP [cytosol_0] + L-Leucine [cytosol_0] | several | 3.6.3.22 | kb|g.261651.CDS.807 or (kb|g.261651.CDS.806 or kb|g.261651.CDS.1777) | -
iron (II) transport via ABC system | ATP [cytosol_0] + H2O [cytosol_0] + Fe2+ [extracellular_0] -> H+ [cytosol_0] + Phosphate [cytosol_0] + Fe2+ [cytosol_0] + ADP [cytosol_0] | several | - | unknown gene | -
chlorideion transport out via diffusion | Cl- [extracellular_0] <-> Cl- [cytosol_0] | several | - | unknown gene | -
Dipeptide transport via ABC system (gly-glu) | ATP [cytosol_0] + H2O [cytosol_0] + gly-glu-L [extracellular_0] -> H+ [cytosol_0] + Phosphate [cytosol_0] + gly-glu-L [cytosol_0] + ADP [cytosol_0] | several | - | (kb|g.261651.CDS.343 or kb|g.261651.CDS.1239) or (kb|g.261651.CDS.1235 or kb|g.261651.CDS.339) or (kb|g.261651.CDS.341 or kb|g.261651.CDS.1237) | -
Dipeptide transport via ABC system (gly-gln) | ATP [cytosol_0] + H2O [cytosol_0] + Gly-Gln [extracellular_0] -> H+ [cytosol_0] + Phosphate [cytosol_0] + ADP [cytosol_0] + Gly-Gln [cytosol_0] | several | 3.6.3.23, 3.A.1.5.- | (kb|g.261651.CDS.343 or kb|g.261651.CDS.1239) or (kb|g.261651.CDS.1235 or kb|g.261651.CDS.339) or (kb|g.261651.CDS.341 or kb|g.261651.CDS.1237) | -
Dipeptide transport via ABC system (gly-asn) | gly-asn-L [extracellular_0] + ATP [cytosol_0] + H2O [cytosol_0] -> H+ [cytosol_0] + gly-asn-L [cytosol_0] + Phosphate [cytosol_0] + ADP [cytosol_0] | several | 3.A.1.5.- | (kb|g.261651.CDS.343 or kb|g.261651.CDS.1239) or (kb|g.261651.CDS.1235 or kb|g.261651.CDS.339) or (kb|g.261651.CDS.341 or kb|g.261651.CDS.1237) | -
cadmium transport out via ABC system | ATP [cytosol_0] + H2O [cytosol_0] + Cd2+ [cytosol_0] -> H+ [cytosol_0] + Phosphate [cytosol_0] + Cd2+ [extracellular_0] + ADP [cytosol_0] | several | 3.6.3.3, 3.6.3.46, 3.A.3.-.- | kb|g.261651.CDS.982 | -
Mercury (Hg+2) ABC transporter | ATP [cytosol_0] + H2O [cytosol_0] + Hg2+ [cytosol_0] -> H+ [cytosol_0] + Phosphate [cytosol_0] + ADP [cytosol_0] + Hg2+ [extracellular_0] | several | - | kb|g.261651.CDS.982 | -
sulfate transport in via proton symport | H+ [extracellular_0] + Sulfate [extracellular_0] <-> H+ [cytosol_0] + Sulfate [cytosol_0] | several | 2.A.53.-.- | unknown gene | -
Dipeptide transport via ABC system (ala-gly) | ATP [cytosol_0] + H2O [cytosol_0] + L-alanylglycine [extracellular_0] -> H+ [cytosol_0] + Phosphate [cytosol_0] + L-alanylglycine [cytosol_0] + ADP [cytosol_0] | several | 3.6.3.23, 3.A.1.5.- | (kb|g.261651.CDS.343 or kb|g.261651.CDS.1239) or (kb|g.261651.CDS.1235 or kb|g.261651.CDS.339) or (kb|g.261651.CDS.341 or kb|g.261651.CDS.1237) | -
Dipeptide transport via ABC system (gly-met) | ATP [cytosol_0] + Gly-Met [extracellular_0] + H2O [cytosol_0] -> H+ [cytosol_0] + Gly-Met [cytosol_0] + Phosphate [cytosol_0] + ADP [cytosol_0] | several | 3.6.3.23, 3.A.1.5.- | (kb|g.261651.CDS.343 or kb|g.261651.CDS.1239) or (kb|g.261651.CDS.1235 or kb|g.261651.CDS.339) or (kb|g.261651.CDS.341 or kb|g.261651.CDS.1237) | -
Lead (Pb+2) ABC transporter | ATP [cytosol_0] + H2O [cytosol_0] + Pb [cytosol_0] -> H+ [cytosol_0] + Phosphate [cytosol_0] + ADP [cytosol_0] + Pb [extracellular_0] | several | - | kb|g.261651.CDS.982 | -
Gly-Phe ABC transporters | Gly-Phe [extracellular_0] + ATP [cytosol_0] + H2O [cytosol_0] -> Gly-Phe [cytosol_0] + Phosphate [cytosol_0] + ADP [cytosol_0] | several | 3.A.1.5.- | (kb|g.261651.CDS.343 or kb|g.261651.CDS.1239) or (kb|g.261651.CDS.1235 or kb|g.261651.CDS.339) or (kb|g.261651.CDS.341 or kb|g.261651.CDS.1237) | -
Urea transport via facilitate diffusion | Urea [extracellular_0] <-> Urea [cytosol_0] | several | - | unknown gene | -
Putrescine-ABC transport | Putrescine [extracellular_0] + ATP [cytosol_0] + H2O [cytosol_0] -> H+ [cytosol_0] + Putrescine [cytosol_0] + Phosphate [cytosol_0] + ADP [cytosol_0] | several | 3.6.3.31 | unknown gene and kb|g.261651.CDS.1434 and kb|g.261651.CDS.1432 and unknown genes and kb|g.261651.CDS.1809 and kb|g.261651.CDS.1431 | -
Dipeptide transport via ABC system (ala-thr) | ATP [cytosol_0] + H2O [cytosol_0] + ala-L-Thr-L [extracellular_0] -> H+ [cytosol_0] + Phosphate [cytosol_0] + ala-L-Thr-L [cytosol_0] + ADP [cytosol_0] | several | 3.A.1.5.- | (kb|g.261651.CDS.343 or kb|g.261651.CDS.1239) or (kb|g.261651.CDS.1235 or kb|g.261651.CDS.339) or (kb|g.261651.CDS.341 or kb|g.261651.CDS.1237) | -
Dipeptide transport via ABC system (gly-pro-L) | ATP [cytosol_0] + gly-pro-L [extracellular_0] + H2O [cytosol_0] -> H+ [cytosol_0] + gly-pro-L [cytosol_0] + Phosphate [cytosol_0] + ADP [cytosol_0] | several | 3.A.1.5.- | (kb|g.261651.CDS.343 or kb|g.261651.CDS.1239) or (kb|g.261651.CDS.1235 or kb|g.261651.CDS.339) or (kb|g.261651.CDS.341 or kb|g.261651.CDS.1237) | -
magnesium transport via ABC system | ATP [cytosol_0] + H2O [cytosol_0] + Mg [extracellular_0] -> H+ [cytosol_0] + Phosphate [cytosol_0] + ADP [cytosol_0] + Mg [cytosol_0] | several | 3.6.3.2, 7.2.2.m | unknown gene | -
Fe3+-ABC transport | fe3 [extracellular_0] + ATP [cytosol_0] + H2O [cytosol_0] -> fe3 [cytosol_0] + H+ [cytosol_0] + Phosphate [cytosol_0] + ADP [cytosol_0] | several | 3.6.3.30, 7.2.2.e | unknown gene | -
H2Ot5 | H2O [cytosol_0] -> H2O [extracellular_0] | several | - | unknown gene | -
CO2 transport via diffusion | CO2 [extracellular_0] <-> CO2 [cytosol_0] | several | - | unknown gene | -
O2 transport via diffusion | O2 [extracellular_0] <-> O2 [cytosol_0] | several | - | unknown gene | -
cytochrome-c reductase (menaquinol 7: 3 protons) | mql7 [cytosol_0] + H+ [cytosol_0] + 2 Cytochrome c3+ [cytosol_0] <-> 3 H+ [extracellular_0] + 2 Cytochrome c2+ [cytosol_0] + Menaquinone 7 [cytosol_0] | several | 1.10.2.2 | kb|g.261651.CDS.1073 and unknown genes | -
cytochrome-c oxidase (H+/e- = 2) | 6 H+ [cytosol_0] + 2 Cytochrome c2+ [cytosol_0] + 0.5 O2 [cytosol_0] <-> 4 H+ [extracellular_0] + H2O [cytosol_0] + 2 Cytochrome c3+ [cytosol_0] | several | 1.9.3.1 | unknown gene and kb|g.261651.CDS.1818 and kb|g.261651.CDS.1817 and kb|g.261651.CDS.1816 | -
D-Ribose ABC transport | D-Ribose [extracellular_0] + ATP [cytosol_0] + H2O [cytosol_0] -> H+ [cytosol_0] + D-Ribose [cytosol_0] + Phosphate [cytosol_0] + ADP [cytosol_0] | several | 3.6.3.17 | unknown gene and kb|g.261651.CDS.665 and unknown genes | -
D-ribose transport out via ABC system | D-Ribose [cytosol_0] + ATP [cytosol_0] + H2O [cytosol_0] -> H+ [cytosol_0] + D-Ribose [extracellular_0] + Phosphate [cytosol_0] + ADP [cytosol_0] | several | 3.A.1.2.- | unknown gene and kb|g.261651.CDS.665 and unknown genes | -
Copper transport via ABC system | Cu2+ [extracellular_0] + ATP [cytosol_0] + H2O [cytosol_0] -> Cu2+ [cytosol_0] + H+ [cytosol_0] + Phosphate [cytosol_0] + ADP [cytosol_0] | several | - | kb|g.261651.CDS.982 | -
Copper export via ATPase | Cu2+ [cytosol_0] + ATP [cytosol_0] + H2O [cytosol_0] -> Cu2+ [extracellular_0] + H+ [cytosol_0] + Phosphate [cytosol_0] + ADP [cytosol_0] | several | 3.6.3.-, 3.6.3.4, 3.A.3.-.- | kb|g.261651.CDS.982 | -

Genes: kb|g.261651.CDS.343, kb|g.261651.CDS.1239, kb|g.261651.CDS.1235, kb|g.261651.CDS.339, kb|g.261651.CDS.341, kb|g.261651.CDS.1237, kb|g.261651.CDS.807, kb|g.261651.CDS.806, kb|g.261651.CDS.1777, kb|g.261651.CDS.665, kb|g.261651.CDS.623, kb|g.261651.CDS.621, kb|g.261651.CDS.622, kb|g.261651.CDS.624, kb|g.261651.CDS.759, kb|g.261651.CDS.469, kb|g.261651.CDS.1678, kb|g.261651.CDS.481, kb|g.261651.CDS.1677, kb|g.261651.CDS.470, kb|g.261651.CDS.479, kb|g.261651.CDS.1672, kb|g.261651.CDS.1064, kb|g.261651.CDS.472, kb|g.261651.CDS.1675, kb|g.261651.CDS.1067, kb|g.261651.CDS.1669, kb|g.261651.CDS.475, kb|g.261651.CDS.1676, kb|g.261651.CDS.471, kb|g.261651.CDS.480, kb|g.261651.CDS.1063, kb|g.261651.CDS.1673, kb|g.261651.CDS.1674, kb|g.261651.CDS.1062, kb|g.261651.CDS.1670, kb|g.261651.CDS.474, kb|g.261651.CDS.1066, kb|g.261651.CDS.476, kb|g.261651.CDS.1065, kb|g.261651.CDS.473, kb|g.261651.CDS.1671, kb|g.261651.CDS.1073, kb|g.261651.CDS.1434, kb|g.261651.CDS.1432, kb|g.261651.CDS.1809, kb|g.261651.CDS.1431, kb|g.261651.CDS.1818, kb|g.261651.CDS.1817, kb|g.261651.CDS.1816, kb|g.261651.CDS.56, kb|g.261651.CDS.679, kb|g.261651.CDS.982